A KEGG organism pathway
Organism: Curtobacterium flaccumfaciens AGQB46 (Prokaryotes > Bacteria > Actinomycetota > Curtobacterium)
Derived from the reference map by orthology, which does not show that the pathway is active here.
Only part of this genome's gene assignments is listed here.

[Reactions]
  4-Aminobutanoate <=> Succinate semialdehyde. 4-Aminobutanoate + 2-Oxoglutarate <=> Succinate semialdehyde + L-Glutamate (R01648, EC 2.6.1.19). Catalysed by 4-aminobutyrate aminotransferase / (S)-3-amino-2-methylpropionate transaminase / 5-aminovalerate transaminase: gabT (OE229_02855).
  Succinate <=> Fumarate. Quinone + Succinate <=> Hydroquinone + Fumarate (R02164, EC 1.3.5.1). Catalysed by succinate dehydrogenase flavoprotein subunit: sdhA (OE229_14195); succinate dehydrogenase cytochrome b subunit: sdhC (OE229_14185); succinate dehydrogenase membrane anchor subunit: sdhD (OE229_14190).
  Pyruvate => (S)-2-Acetolactate. (S)-2-Acetolactate + CO2 <=> 2 Pyruvate (R00226, EC 2.2.1.6). Catalysed by acetolactate synthase I/III small subunit: ilvN (OE229_13635).

The pathway described above: Butanoate metabolism - Curtobacterium flaccumfaciens AGQB46
KEGG pathway cpoi00650
Class: Metabolism > Carbohydrate metabolism
